MEint2297 (joshamilton/Hamilton_acI_2017): Pentose phosphate pathway
Organism: an organism or community that the file does not name
8 reactions and 7 genes.
The model file names no subsystems; reactions are grouped by the subsystem or pathway that their identifiers have in BiGG, VMH, KEGG or MetaCyc, so a group may be only a fragment of its pathway.

1. ATP:D-ribose 5-phosphotransferase (rxn00772_c), EC 2.7.1.15
   D-Ribose <-> ribose-5-phosphate  (cytosol)
   Genes: MEint2297_CDS_2415

2. Sedoheptulose-7-phosphate:D-glyceraldehyde-3-phosphate (rxn01200_c), EC 2.2.1.1
   Glyceraldehyde3-phosphate + Sedoheptulose7-phosphate <-> ribose-5-phosphate + D-Xylulose5-phosphate  (cytosol)
   Genes: MEint2297_CDS_2099

3. ATP:D-ribose-5-phosphate pyrophosphotransferase (rxn00770_c), EC 2.7.6.1
   ribose-5-phosphate <-> PRPP  (cytosol)
   Genes: MEint2297_CDS_1475

4. D-Ribose-5-phosphate ketol-isomerase (rxn00777_c), EC 5.3.1.6
   ribose-5-phosphate <-> D-Ribulose5-phosphate  (cytosol)
   Genes: MEint2297_CDS_2483

5. D-Ribulose-5-phosphate 3-epimerase (rxn01116_c), EC 5.1.3.1
   D-Ribulose5-phosphate <-> D-Xylulose5-phosphate  (cytosol)
   Genes: MEint2297_CDS_1376

6. Deoxyribokinase (rxn01987_c), EC 2.7.1.15
   deoxyribose-5-phosphate <-> Thyminose  (cytosol)
   Genes: MEint2297_CDS_2415

7. 2-Deoxy-D-ribose-5-phosphate acetaldehyde-lyase (rxn00784_c), EC 4.1.2.4
   deoxyribose-5-phosphate <-> Acetaldehyde + Glyceraldehyde3-phosphate  (cytosol)
   Genes: MEint2297_CDS_2214

8. Sedoheptulose-7-phosphate:D-glyceraldehyde-3-phosphate (rxn01333_c), EC 2.2.1.2
   Glyceraldehyde3-phosphate + Sedoheptulose7-phosphate <-> D-fructose-6-phosphate + D-Erythrose4-phosphate  (cytosol)
   Genes: MEint2297_CDS_2387

Genes: MEint2297_CDS_2099, MEint2297_CDS_2387, MEint2297_CDS_1376, MEint2297_CDS_2415, MEint2297_CDS_1475, MEint2297_CDS_2483, MEint2297_CDS_2214